gluconeogenesis III in an organism or community that the file does not name
Subsystem of R_gnavus (DriesClose/Validation-PaRMMoSaHN), a genome-scale metabolic model of an organism or community that the file does not name. It holds 18 reactions and 10 genes.

1. 2-phospho-D-glycerate hydro-lyase (phosphoenolpyruvate-forming) (rxn00459_c0), EC 4.2.1.11
   2-Phospho-D-glycerate <=> H2O + Phosphoenolpyruvate  (cytosol)
   Genes: BPNJPA_06610 or BPNJPA_13120
   KEGG R00658; MetaNetX MNXR97932

2. D-Fructose-1,6-bisphosphate 1-phosphohydrolase (rxn00549_c0), EC 3.1.3.11
   H2O + D-fructose-1,6-bisphosphate => Phosphate + D-fructose-6-phosphate  (cytosol)
   Genes: BPNJPA_10420
   KEGG R00762; MetaNetX MNXR106670

3. D-glucose-6-phosphate aldose-ketose-isomerase (rxn00558_c0), EC 5.3.1.9
   D-glucose-6-phosphate <=> D-fructose-6-phosphate  (cytosol)
   Genes: BPNJPA_03435
   KEGG R00771; MetaNetX MNXR106678

4. beta-D-Glucose 6-phosphate ketol-isomerase (rxn02380_c0), EC 5.3.1.9
   beta-D-Glucose 6-phosphate <=> D-fructose-6-phosphate  (cytosol)
   Genes: BPNJPA_03435

5. D-fructose-1,6-bisphosphate D-glyceraldehyde-3-phosphate-lyase (glycerone-phosphate-forming) (rxn00786_c0), EC 4.1.2.13, 4.1.2.7
   D-fructose-1,6-bisphosphate <=> Glycerone-phosphate + Glyceraldehyde3-phosphate  (cytosol)
   Genes: BPNJPA_01230 or BPNJPA_12325
   KEGG R01068; MetaNetX MNXR99459

6. D-glyceraldehyde-3-phosphate aldose-ketose-isomerase (rxn00747_c0), EC 5.3.1.1
   Glyceraldehyde3-phosphate <=> Glycerone-phosphate  (cytosol)
   Genes: BPNJPA_06125
   KEGG R01015; MetaNetX MNXR104918

7. Sedoheptulose 1,7-bisphosphate D-glyceraldehyde-3-phosphate-lyase (rxn01334_c0), EC 4.1.2.13, 4.1.2.7
   Sedoheptulose 1,7-bisphosphate <=> Glycerone-phosphate + D-Erythrose4-phosphate  (cytosol)
   Genes: BPNJPA_01230 or BPNJPA_12325
   KEGG R01829; MetaNetX MNXR99461

8. D-Fructose 1-phosphate D-glyceraldehyde-3-phosphate-lyase (rxn01870_c0), EC 4.1.2.13, 4.1.2.7
   D-fructose-1-phosphate <=> Glycerone-phosphate + D-Glyceraldehyde  (cytosol)
   Genes: BPNJPA_01230 or BPNJPA_12325
   KEGG R02568; MetaNetX MNXR99460

9. beta-D-fructose-1,6-bisphosphate D-glyceraldehyde-3-phosphate-lyase (glycerone-phosphate-forming) (rxn15116_c0), EC 4.1.2.13, 4.1.2.7
   1,6-di-O-phosphonato-beta-D-fructofuranose <=> Glycerone-phosphate + Glyceraldehyde3-phosphate  (cytosol)
   Genes: BPNJPA_01230 or BPNJPA_12325

10. D-Glyceraldehyde-3-phosphate:NAD+ oxidoreductase(phosphorylating) (rxn00781_c0), EC 1.2.1.12
   Phosphate + NAD + Glyceraldehyde3-phosphate <=> H+ + NADH + 1,3-Bisphospho-D-glycerate  (cytosol)
   Genes: BPNJPA_06115
   KEGG R01061; MetaNetX MNXR100040

11. ATP:3-phospho-D-glycerate 1-phosphotransferase (rxn01100_c0), EC 2.7.2.3
   3-Phosphoglycerate + ATP <=> ADP + 1,3-Bisphospho-D-glycerate  (cytosol)
   Genes: BPNJPA_06120
   KEGG R01512; MetaNetX MNXR102538

12. 2,3-bisphospho-D-glycerate 2-phosphohydrolase (rxn01104_c0), EC 5.4.2.11, 3.1.3.13
   H2O + DPG => Phosphate + 2 H+ + 3-Phosphoglycerate  (cytosol)

13. 2-Phospho-D-glycerate 2,3-phosphomutase (rxn01106_c0), EC 5.4.2.12
   2-Phospho-D-glycerate <=> 3-Phosphoglycerate  (cytosol)
   Genes: BPNJPA_06155
   KEGG R01518; MetaNetX MNXR102547

14. alpha-D-Glucose 6-phosphate ketol-isomerase (rxn01977_c0), EC 5.3.1.9
   D-glucose-6-phosphate <=> beta-D-Glucose 6-phosphate  (cytosol)
   Genes: BPNJPA_03435

15. 3-Phospho-D-erythronate hydro-lyase (rxn02936_c0), EC 4.2.1.11
   3-Phospho-D-erythronate <=> H2O + Phosphoenol-4-deoxy-3-tetrulosonate  (cytosol)
   Genes: BPNJPA_06610 or BPNJPA_13120
   KEGG R04206; MetaNetX MNXR108733

16. alpha-D-Glucose 6-phosphate ketol-isomerase (rxn15364_c0), EC 5.3.1.9
   6-O-phosphonato-alpha-D-glucopyranose <=> 6-O-phosphonato-beta-D-fructofuranose  (cytosol)
   Genes: BPNJPA_03435

17. beta-D-Fructose 1,6-bisphosphate 1-phosphohydrolase (rxn15494_c0), EC 3.1.3.11
   H2O + 1,6-di-O-phosphonato-beta-D-fructofuranose => Phosphate + 6-O-phosphonato-beta-D-fructofuranose  (cytosol)
   Genes: BPNJPA_10420

18. Fructose-bisphosphatase (rxn33589_c0), EC 3.1.3.11
   H2O + 1,6-di-O-phosphonato-beta-D-fructofuranose => Phosphate + D-fructose-6-phosphate  (cytosol)
   Genes: BPNJPA_10420

Genes: BPNJPA_06610, BPNJPA_13120, BPNJPA_10420, BPNJPA_03435, BPNJPA_06125, BPNJPA_06115, BPNJPA_01230, BPNJPA_12325, BPNJPA_06120, BPNJPA_06155